Escherichia coli (SysBioChalmers/MESBcourse): Threonine and Lysine Metabolism
Organism: Escherichia coli
19 reactions and 19 genes.

reaction | equation | compartment | EC | gene rule | PMID
aspartate kinase | L-Aspartate + ATP <-> 4-Phospho-L-aspartate + ADP | cytoplasm | 2.7.2.4 | ECD_00002 or ECD_03826 or ECD_03896 | -
aspartate-semialdehyde dehydrogenase | L-Aspartate 4-semialdehyde + Nicotinamide adenine dinucleotide phosphate + Phosphate <-> 4-Phospho-L-aspartate + H+ + Nicotinamide adenine dinucleotide phosphate - reduced | cytoplasm | 1.2.1.11 | ECD_03285 | -
L-allo-threonine dehydrogenase | L-Allo-threonine + Nicotinamide adenine dinucleotide phosphate <-> L-2-Amino-3-oxobutanoate + H+ + Nicotinamide adenine dinucleotide phosphate - reduced | cytoplasm | 1.1.1.381 | ECD_01498 | -
L-2-amino-3-oxobutanoate decarboxylation (spontaneous) | L-2-Amino-3-oxobutanoate + H+ -> Aminoacetone + CO2 | cytoplasm | 1.1.1.381 | none (spontaneous) | -
aminopropanol dehydrogenase reversible | Aminoacetone + H+ + Nicotinamide adenine dinucleotide - reduced <-> 1-Aminopropan-2-ol + Nicotinamide adenine dinucleotide | cytoplasm | 1.1.1.75, 2.3.1.37 | ECD_03831 | -
homoserine dehydrogenase (NADPH) | L-Homoserine + Nicotinamide adenine dinucleotide phosphate <-> L-Aspartate 4-semialdehyde + H+ + Nicotinamide adenine dinucleotide phosphate - reduced | cytoplasm | 1.1.1.3 | ECD_03826 or ECD_00002 | -
dihydrodipicolinate synthase | L-Aspartate 4-semialdehyde + Pyruvate -> 2,3-Dihydrodipicolinate + 2 H2O + H+ | cytoplasm | - | ECD_02370 | -
dihydrodipicolinate reductase (NADPH) | 2,3-Dihydrodipicolinate + H+ + Nicotinamide adenine dinucleotide phosphate - reduced -> Nicotinamide adenine dinucleotide phosphate + 2,3,4,5-Tetrahydrodipicolinate | cytoplasm | 1.3.1.26 | ECD_00035 | -
tetrahydrodipicolinate succinylase | H2O + Succinyl-CoA + 2,3,4,5-Tetrahydrodipicolinate -> Coenzyme A + N-Succinyl-2-L-amino-6-oxoheptanedioate | cytoplasm | 2.3.1.117 | ECD_00164 | -
succinyldiaminopimelate transaminase | 2-Oxoglutarate + N-Succinyl-LL-2,6-diaminoheptanedioate <-> L-Glutamate + N-Succinyl-2-L-amino-6-oxoheptanedioate | cytoplasm | 2.6.1.17 | ECD_03210 | -
homoserine kinase | ATP + L-Homoserine -> ADP + H+ + O-Phospho-L-homoserine | cytoplasm | 2.7.1.39 | ECD_00003 | -
threonine synthase | H2O + O-Phospho-L-homoserine -> Phosphate + L-Threonine | cytoplasm | 4.2.3.1 | ECD_00004 | -
Threonine aldolase | L-Threonine -> Acetaldehyde + Glycine | cytoplasm | - | ECD_02443 or ECD_00875 | -
phospho-L-threonine phosphatase (periplasmic) | H2O + L-Threonine O-3-phosphate -> Phosphate + L-Threonine | periplasm | 3.1.3 | ECD_03927 | -
succinyl-diaminopimelate desuccinylase | H2O + N-Succinyl-LL-2,6-diaminoheptanedioate -> LL-2,6-Diaminoheptanedioate + Succinate | cytoplasm | 3.5.1.18 | ECD_02363 | -
diaminopimelate epimerase | LL-2,6-Diaminoheptanedioate <-> meso-2,6-Diaminoheptanedioate | cytoplasm | 5.1.1.7 | ECD_03685 | -
diaminopimelate decarboxylase | meso-2,6-Diaminoheptanedioate + H+ -> CO2 + L-Lysine | cytoplasm | 4.1.1.20 | ECD_02686 | -
lysine decarboxylase | H+ + L-Lysine -> 1,5-Diaminopentane + CO2 | cytoplasm | 4.1.1.18 | ECD_00184 | -
L-allo-Threonine Aldolase | L-Allo-threonine -> Acetaldehyde + Glycine | cytoplasm | - | ECD_02443 or ECD_00875 | -

Genes: ECD_03831, ECD_03285, ECD_00002, ECD_03826, ECD_03896, ECD_01498, ECD_02686, ECD_03685, ECD_00035, ECD_02370, ECD_00003, ECD_00184, ECD_03927, ECD_02363, ECD_03210, ECD_00164, ECD_02443, ECD_00875, ECD_00004